Two-component system - Francisella tularensis subsp. holarctica F92
KEGG pathway fts02020
Organism: Francisella tularensis subsp. holarctica F92 (Prokaryotes > Bacteria > other Gammaproteobacteria > Francisella)
Projected from a reference pathway through KEGG orthologs, so not all of it need apply to this organism.
Only part of this genome's gene assignments is listed here.
Class: Environmental Information Processing > Signal transduction

Two-component signal transduction systems enable bacteria to sense, respond, and adapt to changes in their environment or in their intracellular state. Each two-component system consists of a sensor protein-histidine kinase (HK) and a response regulator (RR). In the prototypical two-component pathway, the sensor HK phosphorylates its own conserved His residue in response to a signal(s) in the environment. Subsequently, the phosphoryl group of HK is transferred onto a specific Asp residue on the RR. The activated RR can then effect changes in cellular physiology, often by regulating gene expression. Two-component pathways thus often enable cells to sense and respond to stimuli by inducing changes in transcription.

Interactions and regulation (reference wiring, genes placed by orthology)
- Key: -> activation, -| inhibition, => induced expression, =| repressed expression, --- binding, -+- dissociation, ..> indirect effect, -/- lost interaction, ... state change.
- L-Noradrenaline/L-Adrenaline -> F92_09770 [qseC]
- F92_09770 [qseC] -> F92_03010 [qseB] (phosphorylation)
- Potassium cation -> F92_10385 [kdpD]
- F92_10385 [kdpD] -> F92_10380 [kdpE] (phosphorylation)
- F92_10380 [kdpE] => F92_10415 [kdpA]; F92_10400 [kdpC]
- L-Noradrenaline/L-Adrenaline is linked to F92_09770 [qseC] (relation type not given)

Genes
- F92_09785: cytochrome ubiquinol oxidase [K00425; EC 7.1.1.7]
- F92_10510: glutaminase [K01425; EC 3.5.1.2]
- F92_10415: potassium-transporting ATPase potassium-binding subunit [K01546]
- F92_10400: potassium-transporting ATPase KdpC subunit [K01548]
- F92_10505: glutamine synthetase [K01915; EC 6.3.1.2]
- dnaA (F92_00005): chromosomal replication initiator protein [K02313]
- F92_02125: type IV pilus assembly protein PilA [K02650]
- F92_05550: zinc D-Ala-D-Ala carboxypeptidase [K07260; EC 3.4.17.14]
- F92_09770: two-component system, OmpR family, sensor histidine kinase QseC [K07645; EC 2.7.13.3]
- F92_10385: two-component system, OmpR family, sensor histidine kinase KdpD [K07646; EC 2.7.13.3]
- F92_03010: two-component system, OmpR family, response regulator QseB [K07666]
- F92_10380: two-component system, OmpR family, KDP operon response regulator KdpE [K07667]
- F92_08305: aerobic C4-dicarboxylate transport protein [K11103]
- F92_10305: outer membrane protein [K12340]
- F92_04990: low molecular weight protein-tyrosine phosphatase [K25307; EC 3.1.3.48]
